AGORA2 Fusobacterium nucleatum subsp nucleatum ATCC 23726: Valine, leucine, and isoleucine metabolism
Organism: Fusobacterium nucleatum subsp nucleatum ATCC 23726
10 reactions and 11 genes.

1. acyl-CoA dehydrogenase (Isobutiryl-CoA), EC 1.3.8.1
   2 isobutyryl-CoA(4-) + O2 -> 2 2-Methylprop-2-enoyl-CoA + 2 H2O  (cytosol)
   Genes: C4N14_RS00210 or C4N14_RS10565 or C4N14_RS08310

2. 3 hydroxyisobutyrate dehydrogenase, EC 1.1.1.31
   3-hydroxy-2-methylpropanoate + NAD+ -> 2-methyl-3-oxopropanoate + H+ + NADH  (cytosol)
   Genes: C4N14_RS07085

3. Isoleucine Transaminase, EC 2.6.1.42
   2-Oxoglutarate + L-isoleucine <-> 3-methyl-2-oxopentanoate + L-glutamate  (cytosol)

4. 2-oxoisovalerate dehydrogenase (acylating; 3-methyl-2-oxopentanoate), EC 1.2.1.25
   3-methyl-2-oxopentanoate + CoA + NAD+ -> 2-methylbutanoyl-CoA(4-) + CO2 + NADH  (cytosol)

5. (S)-2-methylbutanoyl-CoA:oxygen 2,3-oxidoreductase, EC 1.3.8.1
   2 2-methylbutanoyl-CoA(4-) + O2 -> 2 2-methylcrotonoyl-CoA(4-) + 2 H2O  (cytosol)
   Genes: C4N14_RS08310 or C4N14_RS10565 or C4N14_RS00210

6. L-leucine:NAD+ oxidoreductase(deaminating) irreversible
   H2O + L-leucine + NAD+ -> 4-methyl-2-oxopentanoate + H+ + NADH + Ammonium  (cytosol)

7. 2-oxoisovalerate dehydrogenase (acylating; 4-methyl-2-oxopentaoate), EC 1.2.1.25
   4-methyl-2-oxopentanoate + CoA + NAD+ <-> CO2 + Isovaleryl-CoA + NADH  (cytosol)

8. 2-Methylacetyl-CoA thiolase, EC 2.3.1.16
   2-methylacetoacetyl-CoA(4-) + CoA -> Acetyl-CoA + Propanoyl-CoA  (cytosol)
   Genes: C4N14_RS09765

9. (2R,3S)-2-methylmalyl-CoA hydro-lyase (2-methylfumaryl-CoA-forming)
   L-erythro-3-Methylmalyl-CoA <-> H2O + H+ + Mesaconyl-CoA  (cytosol)
   Genes: WP_005903503.1 or WP_005901833.1 or C4N14_RS04730

10. 3-oxoacid CoA-transferase (Succinyl-CoA: acetoacetate), EC 2.8.3.5
   Acetoacetate + Succinyl-CoA -> Acetoacetyl-CoA + Succinate  (cytosol)
   Genes: C4N14_RS04740 or (C4N14_RS03790 and C4N14_RS03785)